One subsystem of modelSCE_hLF (edkerk/pcSecYeastSpecies), a genome-scale metabolic model of Saccharomyces cerevisiae S288C: 9745 reactions and 290 genes (part 33 of 43).
The model file names no subsystems; reactions are grouped by the subsystem or pathway that their identifiers have in BiGG, VMH, KEGG or MetaCyc, so a group may be only a fragment of its pathway.

- YOL122C_COP_coated [endoplasmic reticulum] => YOL122C_COP_coated [cytoplasm]. YOL122C_COPII_common_ERGLA_Sec12p_Sar1p_Sec23p_Sec24p_Erv29p COPII formation, no gene assigned.
- H2O [cytoplasm] + GTP [cytoplasm] + YOL122C_COP_coated [cytoplasm] => H+ [cytoplasm] + phosphate [cytoplasm] + GDP [cytoplasm] + YOL122C [Golgi]. YOL122C_COPII_common_ERGLA_Ypt1p_Uso1p_bug1p_Bet3p_Bet5p_Trs20p_Trs23p_Trs31p_Trs33p COPII fusion, no gene assigned.
- H2O [cytoplasm] + GTP [cytoplasm] + YOL122C_mature [Golgi] => H+ [cytoplasm] + phosphate [cytoplasm] + GDP [cytoplasm] + YOL122C_folding [cell envelope]. YOL122C mature LDSV Arf1p Sec3p Sec5p Sec6p Sec8p Sec10p Sec15p Exo70p Exo84p Sec4p Chc1p Clc1p, no gene assigned.
- YOL122C_folding [cell envelope] => r_4587_fwd_complex [cytoplasm]. r_4587_fwd_complex_formation, no gene assigned.
- YOL122C_folding [cell envelope] => r_4587_rvs_complex [cytoplasm]. r_4587_rvs_complex_formation, no gene assigned.
- YOL122C_folding [cell envelope] => r_4589_fwd_complex [cytoplasm]. r_4589_fwd_complex_formation, no gene assigned.
- YOL122C_folding [cell envelope] => r_4589_rvs_complex [cytoplasm]. r_4589_rvs_complex_formation, no gene assigned.
- 22 H2O [cytoplasm] + 22 ATP [cytoplasm] + YOL130W_translocate_3 [cytoplasm] => 22 H+ [cytoplasm] + 22 phosphate [cytoplasm] + 22 ADP [cytoplasm] + YOL130W [endoplasmic reticulum]. YOL130W_Post_translation_PSTA_sec_BIP_NEFS_complex, no gene assigned.
- 8 Ubiquitin_for_Transfer [cytoplasm] + YOL130W_misf_G5 [endoplasmic reticulum] => 8 Ubiquitin [cytoplasm] + YOL130W_misf_G6 [cytoplasm]. YOL130W_Survaliancecplx formation of misfoled protein_Yos9p_Hrd1p_Hrd3p, no gene assigned.
- YOL130W_COP_coated [endoplasmic reticulum] => YOL130W_COP_coated [cytoplasm]. YOL130W_COPII_common_ERGLA_Sec12p_Sar1p_Sec23p_Sec24p_Erv29p COPII formation, no gene assigned.
- H2O [cytoplasm] + GTP [cytoplasm] + YOL130W_COP_coated [cytoplasm] => H+ [cytoplasm] + phosphate [cytoplasm] + GDP [cytoplasm] + YOL130W [Golgi]. YOL130W_COPII_common_ERGLA_Ypt1p_Uso1p_bug1p_Bet3p_Bet5p_Trs20p_Trs23p_Trs31p_Trs33p COPII fusion, no gene assigned.
- H2O [cytoplasm] + GTP [cytoplasm] + YOL130W_mature [Golgi] => H+ [cytoplasm] + phosphate [cytoplasm] + GDP [cytoplasm] + YOL130W_folding [cell envelope]. YOL130W mature LDSV Arf1p Sec3p Sec5p Sec6p Sec8p Sec10p Sec15p Exo70p Exo84p Sec4p Chc1p Clc1p, no gene assigned.
- YOL130W_folding [cell envelope] => r_4592_2_fwd_complex [cytoplasm]. r_4592_2_fwd_complex_formation, no gene assigned.
- YOL130W_folding [cell envelope] => r_4592_2_rvs_complex [cytoplasm]. r_4592_2_rvs_complex_formation, no gene assigned.
- YOL140W_peptide [cytoplasm] => YOL140W_peptide [mitochondrion]. Importing YOL140W into m, no gene assigned.
- YOL140W_subunit [mitochondrion] => YOL140W_subunit [cytoplasm]. export YOL140W subunit from m, no gene assigned.
- YOL143C_peptide [cytoplasm] => YOL143C_peptide [nucleus]. Importing YOL143C into n, no gene assigned.
- YOL143C_subunit [nucleus] => YOL143C_subunit [cytoplasm]. export YOL143C subunit from n, no gene assigned.
- 16 H2O [cytoplasm] + 16 ATP [cytoplasm] + YOL152W_translocate_3 [cytoplasm] => 16 H+ [cytoplasm] + 16 phosphate [cytoplasm] + 16 ADP [cytoplasm] + YOL152W [endoplasmic reticulum]. YOL152W_Post_translation_PSTA_sec_BIP_NEFS_complex, no gene assigned.
- 8 Ubiquitin_for_Transfer [cytoplasm] + YOL152W_misf_G5 [endoplasmic reticulum] => 8 Ubiquitin [cytoplasm] + YOL152W_misf_G6 [cytoplasm]. YOL152W_Survaliancecplx formation of misfoled protein_Yos9p_Hrd1p_Hrd3p, no gene assigned.
- YOL152W_COP_coated [endoplasmic reticulum] => YOL152W_COP_coated [cytoplasm]. YOL152W_COPII_common_ERGLA_Sec12p_Sar1p_Sec23p_Sec24p_Erv29p COPII formation, no gene assigned.
- H2O [cytoplasm] + GTP [cytoplasm] + YOL152W_COP_coated [cytoplasm] => H+ [cytoplasm] + phosphate [cytoplasm] + GDP [cytoplasm] + YOL152W [Golgi]. YOL152W_COPII_common_ERGLA_Ypt1p_Uso1p_bug1p_Bet3p_Bet5p_Trs20p_Trs23p_Trs31p_Trs33p COPII fusion, no gene assigned.
- H2O [cytoplasm] + GTP [cytoplasm] + YOL152W_mature [Golgi] => H+ [cytoplasm] + phosphate [cytoplasm] + GDP [cytoplasm] + YOL152W_folding [cell envelope]. YOL152W mature LDSV Arf1p Sec3p Sec5p Sec6p Sec8p Sec10p Sec15p Exo70p Exo84p Sec4p Chc1p Clc1p, no gene assigned.
- YOL152W_folding [cell envelope] => r_4275_5_fwd_complex [cytoplasm]. r_4275_5_fwd_complex_formation, no gene assigned.
- YOL152W_folding [cell envelope] => r_4275_5_rvs_complex [cytoplasm]. r_4275_5_rvs_complex_formation, no gene assigned.
- 14 H2O [cytoplasm] + 14 ATP [cytoplasm] + YOL156W_translocate_3 [cytoplasm] => 14 H+ [cytoplasm] + 14 phosphate [cytoplasm] + 14 ADP [cytoplasm] + YOL156W [endoplasmic reticulum]. YOL156W_Post_translation_PSTA_sec_BIP_NEFS_complex, no gene assigned.
- 8 Ubiquitin_for_Transfer [cytoplasm] + YOL156W_M9_misf_G5 [endoplasmic reticulum] => 8 Ubiquitin [cytoplasm] + YOL156W_M9_misf_G6 [cytoplasm]. YOL156W_M9_Survaliancecplx formation of misfoled protein_Yos9p_Hrd1p_Hrd3p, no gene assigned.
- YOL156W_M9_misf_G6 [cytoplasm] => 4 N-acetyl-alpha-D-glucosamine 1-phosphate [cytoplasm] + 14 D-mannose [endoplasmic reticulum] + YOL156W_misfolding [cytoplasm]. YOL156W M9 ERAD sec Dsk2p Rad23p Png1p Uba1p complex, no gene assigned.
- YOL156W_M8_COP_coated [endoplasmic reticulum] => YOL156W_M8_COP_coated [cytoplasm]. YOL156W_M8_COPII_common_ERGLA_Sec12p_Sar1p_Sec23p_Sec24p_Erv29p COPII formation, no gene assigned.
- H2O [cytoplasm] + GTP [cytoplasm] + YOL156W_M8_COP_coated [cytoplasm] => H+ [cytoplasm] + phosphate [cytoplasm] + GDP [cytoplasm] + YOL156W_M8 [Golgi]. YOL156W_M8_COPII_common_ERGLA_Ypt1p_Uso1p_bug1p_Bet3p_Bet5p_Trs20p_Trs23p_Trs31p_Trs33p COPII fusion, no gene assigned.
- H2O [cytoplasm] + GTP [cytoplasm] + YOL156W_M8_GNG_G4_mature [Golgi] => H+ [cytoplasm] + phosphate [cytoplasm] + GDP [cytoplasm] + YOL156W_folding [cell envelope]. YOL156W M8 GNG G4 mature LDSV Arf1p Sec3p Sec5p Sec6p Sec8p Sec10p Sec15p Exo70p Exo84p Sec4p Chc1p Clc1p, no gene assigned.
- YOL156W_folding [cell envelope] => r_1134_15_complex [cytoplasm]. r_1134_15_complex_formation, no gene assigned.
- YOL156W_folding [cell envelope] => r_1135_6_complex [cytoplasm]. r_1135_6_complex_formation, no gene assigned.
- YOL156W_folding [cell envelope] => r_1139_15_complex [cytoplasm]. r_1139_15_complex_formation, no gene assigned.
- YOL156W_folding [cell envelope] => r_1166_19_complex [cytoplasm]. r_1166_19_complex_formation, no gene assigned.
- YOL156W_folding [cell envelope] => r_1910_15_fwd_complex [cytoplasm]. r_1910_15_fwd_complex_formation, no gene assigned.
- YOL156W_folding [cell envelope] => r_1910_15_rvs_complex [cytoplasm]. r_1910_15_rvs_complex_formation, no gene assigned.
- YOL156W_folding [cell envelope] => r_4395_15_fwd_complex [cytoplasm]. r_4395_15_fwd_complex_formation, no gene assigned.
- YOL156W_folding [cell envelope] => r_4395_15_rvs_complex [cytoplasm]. r_4395_15_rvs_complex_formation, no gene assigned.
- 14 H2O [cytoplasm] + 14 ATP [cytoplasm] + YOR002W_translocate_3 [cytoplasm] => 14 H+ [cytoplasm] + 14 phosphate [cytoplasm] + 14 ADP [cytoplasm] + YOR002W [endoplasmic reticulum]. YOR002W_Post_translation_PSTA_sec_BIP_NEFS_complex, no gene assigned.
- 8 Ubiquitin_for_Transfer [cytoplasm] + YOR002W_misf_G5 [endoplasmic reticulum] => 8 Ubiquitin [cytoplasm] + YOR002W_misf_G6 [cytoplasm]. YOR002W_ERADM_sec_Sbh1p_Sss1p_Ssh1p_Cdc48p_Ubx2p_Ufd1p_Npl4p_complex, no gene assigned.
- YOR002W_COP_coated [endoplasmic reticulum] => YOR002W_COP_coated [cytoplasm]. YOR002W_COPII_common_ERGLA_Sec12p_Sar1p_Sec23p_Sec24p_Erv29p COPII formation, no gene assigned.
- H2O [cytoplasm] + GTP [cytoplasm] + YOR002W_COP_coated [cytoplasm] => H+ [cytoplasm] + phosphate [cytoplasm] + GDP [cytoplasm] + YOR002W [Golgi]. YOR002W_COPII_common_ERGLA_Ypt1p_Uso1p_bug1p_Bet3p_Bet5p_Trs20p_Trs23p_Trs31p_Trs33p COPII fusion, no gene assigned.
- 2 H2O [cytoplasm] + 2 GTP [cytoplasm] + YOR002W_mature [Golgi] => 2 H+ [cytoplasm] + 2 phosphate [cytoplasm] + 2 GDP [cytoplasm] + YOR002W_mature_COPI_G1 [cytoplasm]. YOR002W mature GLER COPI formation Arf1p Gea1p Gea2p Rer1p Erd2p Cop1p Sec26p Sec27p Sec21p Ret2p Sec28p Ret3p, no gene assigned.
- YOR002W_mature_COPI_G1 [cytoplasm] => YOR002W_mature [endoplasmic reticulum]. YOR002W mature GLER COPI uncoating and fission Rer1p Ret2p Cop1p Sec27p Sec21p Bet1p, no gene assigned.
- YOR002W_mature [endoplasmic reticulum] => YOR002W_folding [endoplasmic reticulum membrane]. YOR002W_mature_GLER3_final demand, no gene assigned.
- YOR002W_folding [endoplasmic reticulum membrane] => r_4320_fwd_complex [cytoplasm]. r_4320_fwd_complex_formation, no gene assigned.
- YOR002W_folding [endoplasmic reticulum membrane] => r_4320_rvs_complex [cytoplasm]. r_4320_rvs_complex_formation, no gene assigned.
- YOR002W_folding [endoplasmic reticulum membrane] => r_4688_complex [cytoplasm]. r_4688_complex_formation, no gene assigned.
- 35 H2O [cytoplasm] + 35 ATP [cytoplasm] + YOR011W_translocate_3 [cytoplasm] => 35 H+ [cytoplasm] + 35 phosphate [cytoplasm] + 35 ADP [cytoplasm] + YOR011W [endoplasmic reticulum]. YOR011W_Post_translation_PSTA_sec_BIP_NEFS_complex, no gene assigned.
- 8 Ubiquitin_for_Transfer [cytoplasm] + YOR011W_misf_G5 [endoplasmic reticulum] => 8 Ubiquitin [cytoplasm] + YOR011W_misf_G6 [cytoplasm]. YOR011W_Survaliancecplx formation of misfoled protein_Yos9p_Hrd1p_Hrd3p, no gene assigned.
- YOR011W_COP_coated [endoplasmic reticulum] => YOR011W_COP_coated [cytoplasm]. YOR011W_COPII_common_ERGLA_Sec12p_Sar1p_Sec23p_Sec24p_Erv29p COPII formation, no gene assigned.
- H2O [cytoplasm] + GTP [cytoplasm] + YOR011W_COP_coated [cytoplasm] => H+ [cytoplasm] + phosphate [cytoplasm] + GDP [cytoplasm] + YOR011W [Golgi]. YOR011W_COPII_common_ERGLA_Ypt1p_Uso1p_bug1p_Bet3p_Bet5p_Trs20p_Trs23p_Trs31p_Trs33p COPII fusion, no gene assigned.
- H2O [cytoplasm] + GTP [cytoplasm] + YOR011W_mature [Golgi] => H+ [cytoplasm] + phosphate [cytoplasm] + GDP [cytoplasm] + YOR011W_folding [cell envelope]. YOR011W mature LDSV Arf1p Sec3p Sec5p Sec6p Sec8p Sec10p Sec15p Exo70p Exo84p Sec4p Chc1p Clc1p, no gene assigned.
- YOR011W_folding [cell envelope] => r_1146_2_fwd_complex [cytoplasm]. r_1146_2_fwd_complex_formation, no gene assigned.
- YOR011W_folding [cell envelope] => r_1146_2_rvs_complex [cytoplasm]. r_1146_2_rvs_complex_formation, no gene assigned.
- YOR011W_folding [cell envelope] => r_1147_2_fwd_complex [cytoplasm]. r_1147_2_fwd_complex_formation, no gene assigned.
- YOR011W_folding [cell envelope] => r_1147_2_rvs_complex [cytoplasm]. r_1147_2_rvs_complex_formation, no gene assigned.
- YOR011W_folding [cell envelope] => r_1148_2_fwd_complex [cytoplasm]. r_1148_2_fwd_complex_formation, no gene assigned.
- YOR011W_folding [cell envelope] => r_1148_2_rvs_complex [cytoplasm]. r_1148_2_rvs_complex_formation, no gene assigned.
- YOR011W_folding [cell envelope] => r_1161_2_fwd_complex [cytoplasm]. r_1161_2_fwd_complex_formation, no gene assigned.
- YOR011W_folding [cell envelope] => r_1161_2_rvs_complex [cytoplasm]. r_1161_2_rvs_complex_formation, no gene assigned.
- YOR011W_folding [cell envelope] => r_1162_2_fwd_complex [cytoplasm]. r_1162_2_fwd_complex_formation, no gene assigned.
- YOR011W_folding [cell envelope] => r_1162_2_rvs_complex [cytoplasm]. r_1162_2_rvs_complex_formation, no gene assigned.
- YOR011W_folding [cell envelope] => r_1225_2_fwd_complex [cytoplasm]. r_1225_2_fwd_complex_formation, no gene assigned.
- YOR011W_folding [cell envelope] => r_1225_2_rvs_complex [cytoplasm]. r_1225_2_rvs_complex_formation, no gene assigned.
- YOR011W_folding [cell envelope] => r_1278_2_fwd_complex [cytoplasm]. r_1278_2_fwd_complex_formation, no gene assigned.
- YOR011W_folding [cell envelope] => r_1278_2_rvs_complex [cytoplasm]. r_1278_2_rvs_complex_formation, no gene assigned.
- YOR011W_folding [cell envelope] => r_1760_2_fwd_complex [cytoplasm]. r_1760_2_fwd_complex_formation, no gene assigned.
- YOR011W_folding [cell envelope] => r_1760_2_rvs_complex [cytoplasm]. r_1760_2_rvs_complex_formation, no gene assigned.
- YOR011W_folding [cell envelope] => r_2107_2_fwd_complex [cytoplasm]. r_2107_2_fwd_complex_formation, no gene assigned.
- YOR011W_folding [cell envelope] => r_2107_2_rvs_complex [cytoplasm]. r_2107_2_rvs_complex_formation, no gene assigned.
- YOR040W_peptide [cytoplasm] => YOR040W_peptide [mitochondrion]. Importing YOR040W into m, no gene assigned.
- YOR040W_subunit [mitochondrion] => YOR040W_subunit [cytoplasm]. export YOR040W subunit from m, no gene assigned.
- YOR065W_peptide [cytoplasm] => YOR065W_peptide [mitochondrion]. Importing YOR065W into m, no gene assigned.
- YOR065W_subunit [mitochondrion] => YOR065W_subunit [cytoplasm]. export YOR065W subunit from m, no gene assigned.
- 14 H2O [cytoplasm] + 14 ATP [cytoplasm] + YOR067C_translocate_3 [cytoplasm] => 14 H+ [cytoplasm] + 14 phosphate [cytoplasm] + 14 ADP [cytoplasm] + YOR067C [endoplasmic reticulum]. YOR067C_Post_translation_PSTA_sec_BIP_NEFS_complex, no gene assigned.
- 8 Ubiquitin_for_Transfer [cytoplasm] + YOR067C_misf_G5 [endoplasmic reticulum] => 8 Ubiquitin [cytoplasm] + YOR067C_misf_G6 [cytoplasm]. YOR067C_ERADM_sec_Sbh1p_Sss1p_Ssh1p_Cdc48p_Ubx2p_Ufd1p_Npl4p_complex, no gene assigned.
- YOR067C_COP_coated [endoplasmic reticulum] => YOR067C_COP_coated [cytoplasm]. YOR067C_COPII_common_ERGLA_Sec12p_Sar1p_Sec23p_Sec24p_Erv29p COPII formation, no gene assigned.
- H2O [cytoplasm] + GTP [cytoplasm] + YOR067C_COP_coated [cytoplasm] => H+ [cytoplasm] + phosphate [cytoplasm] + GDP [cytoplasm] + YOR067C [Golgi]. YOR067C_COPII_common_ERGLA_Ypt1p_Uso1p_bug1p_Bet3p_Bet5p_Trs20p_Trs23p_Trs31p_Trs33p COPII fusion, no gene assigned.
- 2 H2O [cytoplasm] + 2 GTP [cytoplasm] + YOR067C_mature [Golgi] => 2 H+ [cytoplasm] + 2 phosphate [cytoplasm] + 2 GDP [cytoplasm] + YOR067C_mature_COPI_G1 [cytoplasm]. YOR067C mature GLER COPI formation Arf1p Gea1p Gea2p Rer1p Erd2p Cop1p Sec26p Sec27p Sec21p Ret2p Sec28p Ret3p, no gene assigned.
- YOR067C_mature_COPI_G1 [cytoplasm] => YOR067C_mature [endoplasmic reticulum]. YOR067C mature GLER COPI uncoating and fission Rer1p Ret2p Cop1p Sec27p Sec21p Bet1p, no gene assigned.
- YOR067C_mature [endoplasmic reticulum] => YOR067C_folding [endoplasmic reticulum membrane]. YOR067C_mature_GLER3_final demand, no gene assigned.
- YOR067C_folding [endoplasmic reticulum membrane] => r_4321_fwd_complex [cytoplasm]. r_4321_fwd_complex_formation, no gene assigned.
- YOR067C_folding [endoplasmic reticulum membrane] => r_4321_rvs_complex [cytoplasm]. r_4321_rvs_complex_formation, no gene assigned.
- YOR067C_folding [endoplasmic reticulum membrane] => r_4689_complex [cytoplasm]. r_4689_complex_formation, no gene assigned.
- 15 H2O [cytoplasm] + 15 ATP [cytoplasm] + YOR071C_translocate_3 [cytoplasm] => 15 H+ [cytoplasm] + 15 phosphate [cytoplasm] + 15 ADP [cytoplasm] + YOR071C [endoplasmic reticulum]. YOR071C_Post_translation_PSTA_sec_BIP_NEFS_complex, no gene assigned.
- 8 Ubiquitin_for_Transfer [cytoplasm] + YOR071C_misf_G5 [endoplasmic reticulum] => 8 Ubiquitin [cytoplasm] + YOR071C_misf_G6 [cytoplasm]. YOR071C_Survaliancecplx formation of misfoled protein_Yos9p_Hrd1p_Hrd3p, no gene assigned.
- YOR071C_COP_coated [endoplasmic reticulum] => YOR071C_COP_coated [cytoplasm]. YOR071C_COPII_common_ERGLA_Sec12p_Sar1p_Sec23p_Sec24p_Erv29p COPII formation, no gene assigned.
- H2O [cytoplasm] + GTP [cytoplasm] + YOR071C_COP_coated [cytoplasm] => H+ [cytoplasm] + phosphate [cytoplasm] + GDP [cytoplasm] + YOR071C [Golgi]. YOR071C_COPII_common_ERGLA_Ypt1p_Uso1p_bug1p_Bet3p_Bet5p_Trs20p_Trs23p_Trs31p_Trs33p COPII fusion, no gene assigned.
- H2O [cytoplasm] + GTP [cytoplasm] + YOR071C_mature [Golgi] => H+ [cytoplasm] + phosphate [cytoplasm] + GDP [cytoplasm] + YOR071C_folding [cell envelope]. YOR071C mature LDSV Arf1p Sec3p Sec5p Sec6p Sec8p Sec10p Sec15p Exo70p Exo84p Sec4p Chc1p Clc1p, no gene assigned.
- YOR071C_folding [cell envelope] => r_1270_2_complex [cytoplasm]. r_1270_2_complex_formation, no gene assigned.
- YOR074C_peptide [cytoplasm] => YOR074C_peptide [nucleus]. Importing YOR074C into n, no gene assigned.
- YOR074C_subunit [nucleus] => YOR074C_subunit [cytoplasm]. export YOR074C subunit from n, no gene assigned.
- 19 H2O [cytoplasm] + 19 ATP [cytoplasm] + YOR081C_translocate_3 [cytoplasm] => 19 H+ [cytoplasm] + 19 phosphate [cytoplasm] + 19 ADP [cytoplasm] + YOR081C [endoplasmic reticulum]. YOR081C_Post_translation_PSTA_sec_BIP_NEFS_complex, no gene assigned.
- 8 Ubiquitin_for_Transfer [cytoplasm] + YOR081C_M9_misf_G5 [endoplasmic reticulum] => 8 Ubiquitin [cytoplasm] + YOR081C_M9_misf_G6 [cytoplasm]. YOR081C_M9_Survaliancecplx formation of misfoled protein_Yos9p_Hrd1p_Hrd3p, no gene assigned.
- YOR081C_M9_misf_G6 [cytoplasm] => 20 N-acetyl-alpha-D-glucosamine 1-phosphate [cytoplasm] + 70 D-mannose [endoplasmic reticulum] + YOR081C_misfolding [cytoplasm]. YOR081C M9 ERAD sec Dsk2p Rad23p Png1p Uba1p complex, no gene assigned.
- YOR081C_M8_COP_coated [endoplasmic reticulum] => YOR081C_M8_COP_coated [cytoplasm]. YOR081C_M8_COPII_common_ERGLA_Sec12p_Sar1p_Sec23p_Sec24p_Erv29p COPII formation, no gene assigned.
- H2O [cytoplasm] + GTP [cytoplasm] + YOR081C_M8_COP_coated [cytoplasm] => H+ [cytoplasm] + phosphate [cytoplasm] + GDP [cytoplasm] + YOR081C_M8 [Golgi]. YOR081C_M8_COPII_common_ERGLA_Ypt1p_Uso1p_bug1p_Bet3p_Bet5p_Trs20p_Trs23p_Trs31p_Trs33p COPII fusion, no gene assigned.
- YOR081C_M8_GNG_G4_mature [Golgi] => YOR081C_folding [cytoplasm]. YOR081C M8 GNG G4 mature transportFromGolgiToOthercompartment, no gene assigned.
- YOR095C_peptide [cytoplasm] => YOR095C_peptide [nucleus]. Importing YOR095C into n, no gene assigned.
- YOR095C_subunit [nucleus] => YOR095C_subunit [cytoplasm]. export YOR095C subunit from n, no gene assigned.
- H2O [cytoplasm] + YOR099W_translocate_3 [cytoplasm] => YOR099W [endoplasmic reticulum] + YOR099W_sp [endoplasmic reticulum]. YOR099W Signal peptidase, no gene assigned.
- YOR099W_sp [endoplasmic reticulum] => YOR099W_sp [cytoplasm]. YOR099W_export sp to cytosol, no gene assigned.
- 8 Ubiquitin_for_Transfer [cytoplasm] + YOR099W_M9_misf_G5 [endoplasmic reticulum] => 8 Ubiquitin [cytoplasm] + YOR099W_M9_misf_G6 [cytoplasm]. YOR099W_M9_Survaliancecplx formation of misfoled protein_Yos9p_Hrd1p_Hrd3p, no gene assigned.
- YOR099W_M9_misf_G6 [cytoplasm] => 2 N-acetyl-alpha-D-glucosamine 1-phosphate [cytoplasm] + 7 D-mannose [endoplasmic reticulum] + YOR099W_misfolding [cytoplasm]. YOR099W M9 ERAD sec Dsk2p Rad23p Png1p Uba1p complex, no gene assigned.
- YOR099W_M8_COP_coated [endoplasmic reticulum] => YOR099W_M8_COP_coated [cytoplasm]. YOR099W_M8_COPII_common_ERGLA_Sec12p_Sar1p_Sec23p_Sec24p_Erv29p COPII formation, no gene assigned.
- H2O [cytoplasm] + GTP [cytoplasm] + YOR099W_M8_COP_coated [cytoplasm] => H+ [cytoplasm] + phosphate [cytoplasm] + GDP [cytoplasm] + YOR099W_M8 [Golgi]. YOR099W_M8_COPII_common_ERGLA_Ypt1p_Uso1p_bug1p_Bet3p_Bet5p_Trs20p_Trs23p_Trs31p_Trs33p COPII fusion, no gene assigned.
- YOR099W_M8_GNG_G4_mature [Golgi] => YOR099W_folding [Golgi membrane]. YOR099W M8 GNG G4 mature transportFromGolgiToOthercompartment, no gene assigned.
- YOR099W_folding [Golgi membrane] => r_0192_7_complex [cytoplasm]. r_0192_7_complex_formation, no gene assigned.
- YOR100C_peptide [cytoplasm] => YOR100C_peptide [mitochondrion]. Importing YOR100C into m, no gene assigned.
- YOR100C_subunit [mitochondrion] => YOR100C_subunit [cytoplasm]. export YOR100C subunit from m, no gene assigned.
- YOR108W_peptide [cytoplasm] => YOR108W_peptide [mitochondrion]. Importing YOR108W into m, no gene assigned.
- YOR108W_subunit [mitochondrion] => YOR108W_subunit [cytoplasm]. export YOR108W subunit from m, no gene assigned.
- YOR125C_peptide [cytoplasm] => YOR125C_peptide [mitochondrion]. Importing YOR125C into m, no gene assigned.
- YOR125C_subunit [mitochondrion] => YOR125C_subunit [cytoplasm]. export YOR125C subunit from m, no gene assigned.
- YOR130C_peptide [cytoplasm] => YOR130C_peptide [mitochondrion]. Importing YOR130C into m, no gene assigned.
- YOR130C_subunit [mitochondrion] => YOR130C_subunit [cytoplasm]. export YOR130C subunit from m, no gene assigned.
- YOR136W_peptide [cytoplasm] => YOR136W_peptide [mitochondrion]. Importing YOR136W into m, no gene assigned.
- YOR136W_subunit [mitochondrion] => YOR136W_subunit [cytoplasm]. export YOR136W subunit from m, no gene assigned.
- YOR142W_peptide [cytoplasm] => YOR142W_peptide [mitochondrion]. Importing YOR142W into m, no gene assigned.
- YOR142W_subunit [mitochondrion] => YOR142W_subunit [cytoplasm]. export YOR142W subunit from m, no gene assigned.
- H2O [cytoplasm] + YOR149C_translocate_3 [cytoplasm] => YOR149C [endoplasmic reticulum] + YOR149C_sp [endoplasmic reticulum]. YOR149C Signal peptidase, no gene assigned.
- YOR149C_sp [endoplasmic reticulum] => YOR149C_sp [cytoplasm]. YOR149C_export sp to cytosol, no gene assigned.
- YOR149C_GPI_G1 [endoplasmic reticulum] => palmitate [endoplasmic reticulum membrane] + YOR149C_GPI_G2 [endoplasmic reticulum]. YOR149C_GPI_removes the acyl chain from the inositol_Bst1p, no gene assigned.
- 8 Ubiquitin_for_Transfer [cytoplasm] + YOR149C_GPI_G6_M9_misf_G5 [endoplasmic reticulum] => 8 Ubiquitin [cytoplasm] + YOR149C_GPI_G6_M9_misf_G6 [cytoplasm]. YOR149C GPI G6 M9 ERADM sec Sbh1p Sss1p Ssh1p Cdc48p Ubx2p Ufd1p Npl4p complex, no gene assigned.
- YOR149C_GPI_G6_M9_misf_G6 [cytoplasm] => 4 N-acetyl-alpha-D-glucosamine 1-phosphate [cytoplasm] + 14 D-mannose [endoplasmic reticulum] + YOR149C_misfolding [cytoplasm]. YOR149C GPI G6 M9 ERAD sec Dsk2p Rad23p Png1p Uba1p complex, no gene assigned.
- YOR149C_GPI_G6_M8_GPI_G1_COP [endoplasmic reticulum] => YOR149C_GPI_G6_M8_GPI_G2_COP [cytoplasm]. YOR149C_GPI_G6_M8_COPII_GPI_ERGLB_Sec13p_Sec31p_Sec16p_Sed4p_Sec5p_Sec17p COPII formation, no gene assigned.
- H2O [cytoplasm] + GTP [cytoplasm] + YOR149C_GPI_G6_M8_GPI_G2_COP [cytoplasm] => H+ [cytoplasm] + phosphate [cytoplasm] + GDP [cytoplasm] + YOR149C_GPI_G6_M8 [Golgi]. YOR149C_GPI_G6_M8_COPII_GPI_ERGLB_Ypt1p_Uso1p_bug1p_Bet3p_Bet5p_Trs20p_Trs23p_Trs31p_Trs33p COPII fusion, no gene assigned.
- 2 H2O [cytoplasm] + 2 GTP [cytoplasm] + YOR149C_GPI_G6_M8_GNG_G4_mature [Golgi] => 2 H+ [cytoplasm] + 2 phosphate [cytoplasm] + 2 GDP [cytoplasm] + YOR149C_GPI_G6_M8_GNG_G4_mature_COPI_G1 [cytoplasm]. YOR149C GPI G6 M8 GNG G4 mature GLER COPI formation Arf1p Gea1p Gea2p Rer1p Erd2p Cop1p Sec26p Sec27p Sec21p Ret2p Sec28p Ret3p, no gene assigned.
- YOR149C_GPI_G6_M8_GNG_G4_mature_COPI_G1 [cytoplasm] => YOR149C_mature [endoplasmic reticulum]. YOR149C GPI G6 M8 GNG G4 mature GLER COPI uncoating and fission Rer1p Ret2p Cop1p Sec27p Sec21p Bet1p, no gene assigned.
- YOR149C_mature [endoplasmic reticulum] => YOR149C_folding [endoplasmic reticulum membrane]. YOR149C_GPI_G6_M8_GNG_G4_mature_GLER3_final demand, no gene assigned.
- YOR149C_folding [endoplasmic reticulum membrane] => r_4322_fwd_complex [cytoplasm]. r_4322_fwd_complex_formation, no gene assigned.
- YOR149C_folding [endoplasmic reticulum membrane] => r_4322_rvs_complex [cytoplasm]. r_4322_rvs_complex_formation, no gene assigned.
- YOR149C_folding [endoplasmic reticulum membrane] => r_4708_complex [cytoplasm]. r_4708_complex_formation, no gene assigned.
- 14 H2O [cytoplasm] + 14 ATP [cytoplasm] + YOR161C_translocate_3 [cytoplasm] => 14 H+ [cytoplasm] + 14 phosphate [cytoplasm] + 14 ADP [cytoplasm] + YOR161C [endoplasmic reticulum]. YOR161C_Post_translation_PSTA_sec_BIP_NEFS_complex, no gene assigned.
- 8 Ubiquitin_for_Transfer [cytoplasm] + YOR161C_M9_misf_G5 [endoplasmic reticulum] => 8 Ubiquitin [cytoplasm] + YOR161C_M9_misf_G6 [cytoplasm]. YOR161C_M9_Survaliancecplx formation of misfoled protein_Yos9p_Hrd1p_Hrd3p, no gene assigned.
- YOR161C_M9_misf_G6 [cytoplasm] => 2 N-acetyl-alpha-D-glucosamine 1-phosphate [cytoplasm] + 7 D-mannose [endoplasmic reticulum] + YOR161C_misfolding [cytoplasm]. YOR161C M9 ERAD sec Dsk2p Rad23p Png1p Uba1p complex, no gene assigned.
- YOR161C_M8_COP_coated [endoplasmic reticulum] => YOR161C_M8_COP_coated [cytoplasm]. YOR161C_M8_COPII_common_ERGLA_Sec12p_Sar1p_Sec23p_Sec24p_Erv29p COPII formation, no gene assigned.
- H2O [cytoplasm] + GTP [cytoplasm] + YOR161C_M8_COP_coated [cytoplasm] => H+ [cytoplasm] + phosphate [cytoplasm] + GDP [cytoplasm] + YOR161C_M8 [Golgi]. YOR161C_M8_COPII_common_ERGLA_Ypt1p_Uso1p_bug1p_Bet3p_Bet5p_Trs20p_Trs23p_Trs31p_Trs33p COPII fusion, no gene assigned.
- H2O [cytoplasm] + GTP [cytoplasm] + YOR161C_M8_GNG_G4_mature [Golgi] => H+ [cytoplasm] + phosphate [cytoplasm] + GDP [cytoplasm] + YOR161C_folding [cell envelope]. YOR161C M8 GNG G4 mature LDSV Arf1p Sec3p Sec5p Sec6p Sec8p Sec10p Sec15p Exo70p Exo84p Sec4p Chc1p Clc1p, no gene assigned.
- YOR161C_folding [cell envelope] => r_1684_2_fwd_complex [cytoplasm]. r_1684_2_fwd_complex_formation, no gene assigned.
- YOR161C_folding [cell envelope] => r_1684_2_rvs_complex [cytoplasm]. r_1684_2_rvs_complex_formation, no gene assigned.
- YOR161C_folding [cell envelope] => r_4332_fwd_complex [cytoplasm]. r_4332_fwd_complex_formation, no gene assigned.
- YOR161C_folding [cell envelope] => r_4332_rvs_complex [cytoplasm]. r_4332_rvs_complex_formation, no gene assigned.
- 16 H2O [cytoplasm] + 16 ATP [cytoplasm] + YOR171C_translocate_3 [cytoplasm] => 16 H+ [cytoplasm] + 16 phosphate [cytoplasm] + 16 ADP [cytoplasm] + YOR171C [endoplasmic reticulum]. YOR171C_Post_translation_PSTA_sec_BIP_NEFS_complex, no gene assigned.
- 8 Ubiquitin_for_Transfer [cytoplasm] + YOR171C_misf_G5 [endoplasmic reticulum] => 8 Ubiquitin [cytoplasm] + YOR171C_misf_G6 [cytoplasm]. YOR171C_Survaliancecplx formation of misfoled protein_Yos9p_Hrd1p_Hrd3p, no gene assigned.
- YOR171C_COP_coated [endoplasmic reticulum] => YOR171C_COP_coated [cytoplasm]. YOR171C_COPII_common_ERGLA_Sec12p_Sar1p_Sec23p_Sec24p_Erv29p COPII formation, no gene assigned.
- H2O [cytoplasm] + GTP [cytoplasm] + YOR171C_COP_coated [cytoplasm] => H+ [cytoplasm] + phosphate [cytoplasm] + GDP [cytoplasm] + YOR171C [Golgi]. YOR171C_COPII_common_ERGLA_Ypt1p_Uso1p_bug1p_Bet3p_Bet5p_Trs20p_Trs23p_Trs31p_Trs33p COPII fusion, no gene assigned.
- H2O [cytoplasm] + GTP [cytoplasm] + YOR171C_mature [Golgi] => H+ [cytoplasm] + phosphate [cytoplasm] + GDP [cytoplasm] + YOR171C_folding [cell envelope]. YOR171C mature LDSV Arf1p Sec3p Sec5p Sec6p Sec8p Sec10p Sec15p Exo70p Exo84p Sec4p Chc1p Clc1p, no gene assigned.
- YOR171C_folding [cell envelope] => r_1006_2_complex [cytoplasm]. r_1006_2_complex_formation, no gene assigned.
- YOR171C_folding [cell envelope] => r_1007_2_complex [cytoplasm]. r_1007_2_complex_formation, no gene assigned.
- 16 H2O [cytoplasm] + 16 ATP [cytoplasm] + YOR175C_translocate_3 [cytoplasm] => 16 H+ [cytoplasm] + 16 phosphate [cytoplasm] + 16 ADP [cytoplasm] + YOR175C [endoplasmic reticulum]. YOR175C_Post_translation_PSTA_sec_BIP_NEFS_complex, no gene assigned.
- 8 Ubiquitin_for_Transfer [cytoplasm] + YOR175C_misf_G5 [endoplasmic reticulum] => 8 Ubiquitin [cytoplasm] + YOR175C_misf_G6 [cytoplasm]. YOR175C_ERADM_sec_Sbh1p_Sss1p_Ssh1p_Cdc48p_Ubx2p_Ufd1p_Npl4p_complex, no gene assigned.
- YOR175C_COP_coated [endoplasmic reticulum] => YOR175C_COP_coated [cytoplasm]. YOR175C_COPII_common_ERGLA_Sec12p_Sar1p_Sec23p_Sec24p_Erv29p COPII formation, no gene assigned.
- H2O [cytoplasm] + GTP [cytoplasm] + YOR175C_COP_coated [cytoplasm] => H+ [cytoplasm] + phosphate [cytoplasm] + GDP [cytoplasm] + YOR175C [Golgi]. YOR175C_COPII_common_ERGLA_Ypt1p_Uso1p_bug1p_Bet3p_Bet5p_Trs20p_Trs23p_Trs31p_Trs33p COPII fusion, no gene assigned.
- 2 H2O [cytoplasm] + 2 GTP [cytoplasm] + YOR175C_mature [Golgi] => 2 H+ [cytoplasm] + 2 phosphate [cytoplasm] + 2 GDP [cytoplasm] + YOR175C_mature_COPI_G1 [cytoplasm]. YOR175C mature GLER COPI formation Arf1p Gea1p Gea2p Rer1p Erd2p Cop1p Sec26p Sec27p Sec21p Ret2p Sec28p Ret3p, no gene assigned.
- YOR175C_mature_COPI_G1 [cytoplasm] => YOR175C_mature [endoplasmic reticulum]. YOR175C mature GLER COPI uncoating and fission Rer1p Ret2p Cop1p Sec27p Sec21p Bet1p, no gene assigned.
- YOR175C_mature [endoplasmic reticulum] => YOR175C_folding [endoplasmic reticulum membrane]. YOR175C_mature_GLER3_final demand, no gene assigned.
- YOR175C_folding [endoplasmic reticulum membrane] => r_2332_complex [cytoplasm]. r_2332_complex_formation, no gene assigned.
- YOR175C_folding [endoplasmic reticulum membrane] => r_2333_2_complex [cytoplasm]. r_2333_2_complex_formation, no gene assigned.
- YOR175C_folding [endoplasmic reticulum membrane] => r_2334_complex [cytoplasm]. r_2334_complex_formation, no gene assigned.
- YOR175C_folding [endoplasmic reticulum membrane] => r_2335_2_complex [cytoplasm]. r_2335_2_complex_formation, no gene assigned.
- YOR175C_folding [endoplasmic reticulum membrane] => r_2336_complex [cytoplasm]. r_2336_complex_formation, no gene assigned.
- YOR175C_folding [endoplasmic reticulum membrane] => r_2337_2_complex [cytoplasm]. r_2337_2_complex_formation, no gene assigned.
- YOR175C_folding [endoplasmic reticulum membrane] => r_2338_complex [cytoplasm]. r_2338_complex_formation, no gene assigned.
- YOR175C_folding [endoplasmic reticulum membrane] => r_2339_2_complex [cytoplasm]. r_2339_2_complex_formation, no gene assigned.
- YOR176W_peptide [cytoplasm] => YOR176W_peptide [mitochondrion]. Importing YOR176W into m, no gene assigned.
- YOR176W_subunit [mitochondrion] => YOR176W_subunit [cytoplasm]. export YOR176W subunit from m, no gene assigned.
- H2O [cytoplasm] + YOR190W_translocate_3 [cytoplasm] => YOR190W [endoplasmic reticulum] + YOR190W_sp [endoplasmic reticulum]. YOR190W Signal peptidase, no gene assigned.
- YOR190W_sp [endoplasmic reticulum] => YOR190W_sp [cytoplasm]. YOR190W_export sp to cytosol, no gene assigned.
- 8 Ubiquitin_for_Transfer [cytoplasm] + YOR190W_M9_misf_G5 [endoplasmic reticulum] => 8 Ubiquitin [cytoplasm] + YOR190W_M9_misf_G6 [cytoplasm]. YOR190W_M9_Survaliancecplx formation of misfoled protein_Yos9p_Hrd1p_Hrd3p, no gene assigned.
- YOR190W_M9_misf_G6 [cytoplasm] => 2 N-acetyl-alpha-D-glucosamine 1-phosphate [cytoplasm] + 7 D-mannose [endoplasmic reticulum] + YOR190W_misfolding [cytoplasm]. YOR190W M9 ERAD sec Dsk2p Rad23p Png1p Uba1p complex, no gene assigned.
- YOR190W_M8_COP_coated [endoplasmic reticulum] => YOR190W_M8_COP_coated [cytoplasm]. YOR190W_M8_COPII_common_ERGLA_Sec12p_Sar1p_Sec23p_Sec24p_Erv29p COPII formation, no gene assigned.
- H2O [cytoplasm] + GTP [cytoplasm] + YOR190W_M8_COP_coated [cytoplasm] => H+ [cytoplasm] + phosphate [cytoplasm] + GDP [cytoplasm] + YOR190W_M8 [Golgi]. YOR190W_M8_COPII_common_ERGLA_Ypt1p_Uso1p_bug1p_Bet3p_Bet5p_Trs20p_Trs23p_Trs31p_Trs33p COPII fusion, no gene assigned.
- H2O [cytoplasm] + GTP [cytoplasm] + YOR190W_M8_GNG_G4_mature [Golgi] => H+ [cytoplasm] + phosphate [cytoplasm] + GDP [cytoplasm] + YOR190W_M8_GNG_G4_mature [cell envelope]. YOR190W M8 GNG G4 mature HDSVI Arf1p Pep12p Swa2p Chc1p Clc1p Apl4p Apl2p Apm1p Aps1p, no gene assigned.
- H2O [cytoplasm] + GTP [cytoplasm] + YOR190W_M8_GNG_G4_mature [cell envelope] => H+ [cytoplasm] + phosphate [cytoplasm] + GDP [cytoplasm] + YOR190W_folding [extracellular]. YOR190W M8 GNG G4 mature HDSVII Vps1p Chc1p Clc1p, no gene assigned.
- YOR190W_folding [extracellular] => r_0370_5_complex [cytoplasm]. r_0370_5_complex_formation, no gene assigned.
- 15 H2O [cytoplasm] + 15 ATP [cytoplasm] + YOR192C_translocate_3 [cytoplasm] => 15 H+ [cytoplasm] + 15 phosphate [cytoplasm] + 15 ADP [cytoplasm] + YOR192C [endoplasmic reticulum]. YOR192C_Post_translation_PSTA_sec_BIP_NEFS_complex, no gene assigned.
- 8 Ubiquitin_for_Transfer [cytoplasm] + YOR192C_misf_G5 [endoplasmic reticulum] => 8 Ubiquitin [cytoplasm] + YOR192C_misf_G6 [cytoplasm]. YOR192C_Survaliancecplx formation of misfoled protein_Yos9p_Hrd1p_Hrd3p, no gene assigned.
- YOR192C_COP_coated [endoplasmic reticulum] => YOR192C_COP_coated [cytoplasm]. YOR192C_COPII_common_ERGLA_Sec12p_Sar1p_Sec23p_Sec24p_Erv29p COPII formation, no gene assigned.
- H2O [cytoplasm] + GTP [cytoplasm] + YOR192C_COP_coated [cytoplasm] => H+ [cytoplasm] + phosphate [cytoplasm] + GDP [cytoplasm] + YOR192C [Golgi]. YOR192C_COPII_common_ERGLA_Ypt1p_Uso1p_bug1p_Bet3p_Bet5p_Trs20p_Trs23p_Trs31p_Trs33p COPII fusion, no gene assigned.
- H2O [cytoplasm] + GTP [cytoplasm] + YOR192C_mature [Golgi] => H+ [cytoplasm] + phosphate [cytoplasm] + GDP [cytoplasm] + YOR192C_folding [cell envelope]. YOR192C mature LDSV Arf1p Sec3p Sec5p Sec6p Sec8p Sec10p Sec15p Exo70p Exo84p Sec4p Chc1p Clc1p, no gene assigned.
- YOR192C_folding [cell envelope] => r_1270_3_complex [cytoplasm]. r_1270_3_complex_formation, no gene assigned.
- YOR196C_peptide [cytoplasm] => YOR196C_peptide [mitochondrion]. Importing YOR196C into m, no gene assigned.
- YOR196C_subunit [mitochondrion] => YOR196C_subunit [cytoplasm]. export YOR196C subunit from m, no gene assigned.
- YOR221C_peptide [cytoplasm] => YOR221C_peptide [mitochondrion]. Importing YOR221C into m, no gene assigned.
- YOR221C_subunit [mitochondrion] => YOR221C_subunit [cytoplasm]. export YOR221C subunit from m, no gene assigned.
- YOR222W_peptide [cytoplasm] => YOR222W_peptide [mitochondrion]. Importing YOR222W into m, no gene assigned.
- YOR222W_subunit [mitochondrion] => YOR222W_subunit [cytoplasm]. export YOR222W subunit from m, no gene assigned.
- YOR226C_peptide [cytoplasm] => YOR226C_peptide [mitochondrion]. Importing YOR226C into m, no gene assigned.
- YOR226C_subunit [mitochondrion] => YOR226C_subunit [cytoplasm]. export YOR226C subunit from m, no gene assigned.
- YOR241W_peptide [cytoplasm] => YOR241W_peptide [mitochondrion]. Importing YOR241W into m, no gene assigned.
- YOR241W_subunit [mitochondrion] => YOR241W_subunit [cytoplasm]. export YOR241W subunit from m, no gene assigned.
- 10 H2O [cytoplasm] + 10 ATP [cytoplasm] + YOR245C_translocate_3 [cytoplasm] => 10 H+ [cytoplasm] + 10 phosphate [cytoplasm] + 10 ADP [cytoplasm] + YOR245C [endoplasmic reticulum]. YOR245C_Post_translation_PSTA_sec_BIP_NEFS_complex, no gene assigned.
- 8 Ubiquitin_for_Transfer [cytoplasm] + YOR245C_misf_G5 [endoplasmic reticulum] => 8 Ubiquitin [cytoplasm] + YOR245C_misf_G6 [cytoplasm]. YOR245C_ERADM_sec_Sbh1p_Sss1p_Ssh1p_Cdc48p_Ubx2p_Ufd1p_Npl4p_complex, no gene assigned.
- YOR245C_COP_coated [endoplasmic reticulum] => YOR245C_COP_coated [cytoplasm]. YOR245C_COPII_common_ERGLA_Sec12p_Sar1p_Sec23p_Sec24p_Erv29p COPII formation, no gene assigned.
- H2O [cytoplasm] + GTP [cytoplasm] + YOR245C_COP_coated [cytoplasm] => H+ [cytoplasm] + phosphate [cytoplasm] + GDP [cytoplasm] + YOR245C [Golgi]. YOR245C_COPII_common_ERGLA_Ypt1p_Uso1p_bug1p_Bet3p_Bet5p_Trs20p_Trs23p_Trs31p_Trs33p COPII fusion, no gene assigned.
- 2 H2O [cytoplasm] + 2 GTP [cytoplasm] + YOR245C_mature [Golgi] => 2 H+ [cytoplasm] + 2 phosphate [cytoplasm] + 2 GDP [cytoplasm] + YOR245C_mature_COPI_G1 [cytoplasm]. YOR245C mature GLER COPI formation Arf1p Gea1p Gea2p Rer1p Erd2p Cop1p Sec26p Sec27p Sec21p Ret2p Sec28p Ret3p, no gene assigned.
- YOR245C_mature_COPI_G1 [cytoplasm] => YOR245C_mature [endoplasmic reticulum]. YOR245C mature GLER COPI uncoating and fission Rer1p Ret2p Cop1p Sec27p Sec21p Bet1p, no gene assigned.
- YOR245C_mature [endoplasmic reticulum] => YOR245C_folding [endoplasmic reticulum membrane]. YOR245C_mature_GLER3_final demand, no gene assigned.
- YOR245C_folding [endoplasmic reticulum membrane] => r_2368_3_complex [cytoplasm]. r_2368_3_complex_formation, no gene assigned.
- YOR245C_folding [endoplasmic reticulum membrane] => r_2369_3_complex [cytoplasm]. r_2369_3_complex_formation, no gene assigned.
- YOR245C_folding [endoplasmic reticulum membrane] => r_2370_3_complex [cytoplasm]. r_2370_3_complex_formation, no gene assigned.
- YOR245C_folding [endoplasmic reticulum membrane] => r_2371_3_complex [cytoplasm]. r_2371_3_complex_formation, no gene assigned.
- YOR245C_folding [endoplasmic reticulum membrane] => r_2372_3_complex [cytoplasm]. r_2372_3_complex_formation, no gene assigned.
- YOR245C_folding [endoplasmic reticulum membrane] => r_2373_3_complex [cytoplasm]. r_2373_3_complex_formation, no gene assigned.
- YOR245C_folding [endoplasmic reticulum membrane] => r_2374_3_complex [cytoplasm]. r_2374_3_complex_formation, no gene assigned.
- YOR245C_folding [endoplasmic reticulum membrane] => r_2375_3_complex [cytoplasm]. r_2375_3_complex_formation, no gene assigned.
- YOR245C_folding [endoplasmic reticulum membrane] => r_2376_3_complex [cytoplasm]. r_2376_3_complex_formation, no gene assigned.
- YOR245C_folding [endoplasmic reticulum membrane] => r_2377_3_complex [cytoplasm]. r_2377_3_complex_formation, no gene assigned.
- YOR245C_folding [endoplasmic reticulum membrane] => r_2378_3_complex [cytoplasm]. r_2378_3_complex_formation, no gene assigned.
- YOR245C_folding [endoplasmic reticulum membrane] => r_2379_3_complex [cytoplasm]. r_2379_3_complex_formation, no gene assigned.
- YOR245C_folding [endoplasmic reticulum membrane] => r_2380_3_complex [cytoplasm]. r_2380_3_complex_formation, no gene assigned.
- YOR245C_folding [endoplasmic reticulum membrane] => r_2381_3_complex [cytoplasm]. r_2381_3_complex_formation, no gene assigned.
- YOR245C_folding [endoplasmic reticulum membrane] => r_2382_3_complex [cytoplasm]. r_2382_3_complex_formation, no gene assigned.
- YOR245C_folding [endoplasmic reticulum membrane] => r_2383_3_complex [cytoplasm]. r_2383_3_complex_formation, no gene assigned.
- YOR245C_folding [endoplasmic reticulum membrane] => r_2384_3_complex [cytoplasm]. r_2384_3_complex_formation, no gene assigned.
- YOR245C_folding [endoplasmic reticulum membrane] => r_2385_3_complex [cytoplasm]. r_2385_3_complex_formation, no gene assigned.
- YOR245C_folding [endoplasmic reticulum membrane] => r_2386_3_complex [cytoplasm]. r_2386_3_complex_formation, no gene assigned.
- YOR245C_folding [endoplasmic reticulum membrane] => r_2387_3_complex [cytoplasm]. r_2387_3_complex_formation, no gene assigned.

Subsystem: Transport